A KEGG organism pathway
Organism: Synechocystis sp. PCC 6714 (Prokaryotes > Bacteria > Cyanobacteriota > Synechocystis)
Genes are placed on KEGG's reference pathway by orthology. The organism may not use every step.

## Reaction sequence 1
1) Ammonia => L-Glutamine. ATP + L-Glutamate + Ammonia <=> ADP + Orthophosphate + L-Glutamine (R00253, EC 6.3.1.2). Catalysed by glutamine synthetase: glnA (D082_22300), glnN (D082_30430).
2) L-Glutamine => Carbamoyl phosphate. 2 ATP + L-Glutamine + HCO3- + H2O <=> 2 ADP + Orthophosphate + L-Glutamate + Carbamoyl phosphate (R00575, EC 6.3.5.5). Catalysed by carbamoyl-phosphate synthase large subunit: pyrA (D082_07270); carbamoyl-phosphate synthase small subunit: carA (D082_27200).
3) Carbamoyl phosphate => L-Citrulline. Carbamoyl phosphate + L-Ornithine <=> Orthophosphate + L-Citrulline (R01398, EC 2.1.3.3). Catalysed by ornithine carbamoyltransferase: argF (D082_20790).
4) L-Citrulline => N-(L-Arginino)succinate. ATP + L-Citrulline + L-Aspartate <=> AMP + Diphosphate + N-(L-Arginino)succinate (R01954, EC 6.3.4.5). Catalysed by argininosuccinate synthase: argG (D082_11370).
5) N-(L-Arginino)succinate => L-Arginine. N-(L-Arginino)succinate <=> Fumarate + L-Arginine (R01086, EC 4.3.2.1). Catalysed by argininosuccinate lyase: argH (D082_12900).
6) L-Arginine => CO2 + Ammonia. L-Arginine + 2 H2O <=> L-Ornithine + CO2 + 2 Ammonia (R13308, EC 3.5.3.27). Catalysed by arginine dihydrolase / ornithine cyclodeaminase: D082_28860.

## Reaction sequence 2
1) L-Glutamate => N-Acetyl-L-glutamate. Acetyl-CoA + L-Glutamate <=> CoA + N-Acetyl-L-glutamate (R00259, EC 2.3.1.1). Catalysed by glutamate N-acetyltransferase / amino-acid N-acetyltransferase: argJ (D082_06930).
2) N-Acetyl-L-glutamate => N-Acetyl-L-glutamate 5-phosphate. ATP + N-Acetyl-L-glutamate <=> ADP + N-Acetyl-L-glutamate 5-phosphate (R02649, EC 2.7.2.8). Catalysed by acetylglutamate kinase: argB (D082_31810).
3) N-Acetyl-L-glutamate 5-phosphate => N-Acetyl-L-glutamate 5-semialdehyde. N-Acetyl-L-glutamate 5-semialdehyde + Orthophosphate + NADP+ <=> N-Acetyl-L-glutamate 5-phosphate + NADPH + H+ (R03443, EC 1.2.1.38). Catalysed by N-acetyl-gamma-glutamyl-phosphate reductase: argC (D082_25470).
4) N-Acetyl-L-glutamate 5-semialdehyde => N-Acetylornithine. N-Acetylornithine + 2-Oxoglutarate <=> N-Acetyl-L-glutamate 5-semialdehyde + L-Glutamate (R02283, EC 2.6.1.11). Catalysed by acetylornithine/N-succinyldiaminopimelate aminotransferase: argD (D082_11830).
5) N-Acetylornithine <=> L-Ornithine. N-Acetylornithine + L-Glutamate <=> L-Ornithine + N-Acetyl-L-glutamate (R02282, EC 2.3.1.35). Catalysed by glutamate N-acetyltransferase / amino-acid N-acetyltransferase: argJ.

## Further reactions
  L-Glutamate <=> Ammonia. L-Glutamate + NADP+ + H2O <=> 2-Oxoglutarate + Ammonia + NADPH + H+ (R00248, EC 1.4.1.4). Catalysed by glutamate dehydrogenase (NADP+): gdhA (D082_03350).
  L-Glutamine => Ammonia. L-Glutamine + H2O <=> L-Glutamate + Ammonia (R00256, EC 3.5.1.2, 6.3.5.5). Catalysed by glutaminase: D082_22670; carbamoyl-phosphate synthase large subunit: pyrA; carbamoyl-phosphate synthase small subunit: carA; phosphoribosylformylglycinamidine synthase subunit PurQ / glutaminase: purL (D082_05450).
  Urea => Ammonia + HCO3-. Urea + 2 H2O <=> HCO3- + 2 Ammonia (R13420, EC 3.5.1.5). Catalysed by urease subunit alpha: ureC (D082_02500); urease subunit beta: ureB (D082_05980); urease subunit gamma: ureA (D082_22620).
  2-Oxoglutarate => L-Glutamate. L-Aspartate + 2-Oxoglutarate <=> Oxaloacetate + L-Glutamate (R00355, EC 2.6.1.1). Catalysed by aspartate aminotransferase: aspC (D082_32690).

## Compounds on the reference map, across all species
CO2; Ammonia; L-Glutamate; 2-Oxoglutarate; L-Aspartate; L-Arginine; L-Glutamine; L-Ornithine; Urea; Fumarate; Carbamoyl phosphate; L-Citrulline; N-Acetylornithine; N-Acetyl-L-glutamate; Urea-1-carboxylate; N-Acetyl-L-glutamate 5-semialdehyde; N-(L-Arginino)succinate; N-Acetyl-L-glutamate 5-phosphate; N-Acetyl-L-citrulline; LysW-L-glutamate; LysW-L-glutamyl 5-phosphate; LysW-L-glutamate 5-semialdehyde; LysW-L-ornithine

This pathway is Arginine biosynthesis - Synechocystis sp. PCC 6714.
KEGG pathway syj00220
Class: Metabolism > Amino acid metabolism

## Modules complete in this genome
  Ornithine biosynthesis, glutamate => ornithine (M00028)
  Arginine biosynthesis, ornithine => arginine (M00844)
  Ornithine-ammonia cycle (M00978)

## Related pathways
  Citrate cycle (TCA cycle); Pyrimidine metabolism; Alanine, aspartate and glutamate metabolism; Arginine and proline metabolism; D-Amino acid metabolism; Nitrogen metabolism
